281310.6 (emmamglass/PATHGENN): Streptomycin biosynthesis
Organism: Haemophilus influenzae 86-028NP
3 reactions and 3 genes.
The model file names no subsystems; reactions are grouped by the subsystem or pathway that their identifiers have in BiGG, VMH, KEGG or MetaCyc, so a group may be only a fragment of its pathway.
The model names genes by KEGG entries, such as jas:FJQ89_01375. These are probably homologs, not this organism's own genes.

reaction | equation | compartment | EC | gene rule | PMID
Hexokinase | D-Glucose + ATP <=> ADP + H+ + D-glucose-6-phosphate | cytosol | 2.7.1.1, 2.7.1.2 | jas:FJQ89_01375 | -
Myo-Inositol-1(Or 4)-Monophosphatase | Inositol 3-phosphate + H2O => Phosphate + L-Inositol | cytosol | 3.1.3.25 | hit:NTHI1108 | -
Dtdp-Glucose 4,6-Dehydratase | dTDPglucose => dTDP-4-oxo-6-deoxy-D-glucose + H2O | cytosol | 4.2.1.46 | hit:NTHI1037 | -

Genes: jas:FJQ89_01375, hit:NTHI1108, hit:NTHI1037